One subsystem of KBase model GCF_000025305.1, a genome-scale metabolic model of Acidaminococcus fermentans DSM 20731: 34 reactions and 28 genes.
The model file names no subsystems; reactions are grouped by the subsystem or pathway that their identifiers have in BiGG, VMH, KEGG or MetaCyc, so a group may be only a fragment of its pathway.

1. ATP:CMP phosphotransferase, EC 2.7.4.14, 2.7.4.25
   ATP + CMP + H+ <=> ADP + CDP  (cytosol)
   Genes: cmk [ACFER_RS06330]

2. ATP:dCMP phosphotransferase, EC 2.7.4.14, 2.7.4.25
   ATP + H+ + dCMP <=> ADP + dCDP  (cytosol)
   Genes: cmk [ACFER_RS06330]

3. 2'-Deoxycytidine 5'-monophosphate phosphohydrolase, EC 3.1.3.-, 3.1.3.5
   H2O + dCMP => Phosphate + Deoxycytidine  (cytosol)
   Genes: ACFER_RS04380

4. Deoxycytidine aminohydrolase, EC 3.5.4.14, 3.5.4.5
   H2O + H+ + Deoxycytidine => NH3 + Deoxyuridine  (cytosol)
   Genes: ACFER_RS03260

5. dCMP aminohydrolase, EC 3.5.4.12
   H2O + H+ + dCMP => NH3 + dUMP  (cytosol)
   Genes: ACFER_RS02260

6. 2'-Deoxyuridine 5'-monophosphate phosphohydrolase, EC 3.1.3.5
   H2O + dUMP => Phosphate + Deoxyuridine  (cytosol)
   Genes: ACFER_RS04380

7. 5,10-methylenetetrahydrofolate,NADPH:dUMP C-methyltransferase, EC 2.1.1.148
   5-10-Methylenetetrahydrofolate + dUMP + FADH2 => FAD + H+ + Tetrahydrofolate + dTMP  (cytosol)

8. Thymidylate 5'-phosphohydrolase, EC 3.1.3.35, 3.1.3.5
   H2O + dTMP => Phosphate + Thymidine  (cytosol)
   Genes: ACFER_RS04380

9. ATP:dTMP phosphotransferase, EC 2.7.4.12, 2.7.4.13, 2.7.4.9
   ATP + H+ + dTMP <=> ADP + dTDP  (cytosol)
   Genes: tmk [ACFER_RS03335]

10. Orotidine-5'-phosphate:diphosphate phospho-alpha-D-ribosyl-transferase, EC 2.4.2.10
   PRPP + Orotate => PPi + H+ + Orotidylic acid  (cytosol)
   Genes: pyrE [ACFER_RS06680]

11. orotidine-5'-phosphate carboxy-lyase (UMP-forming), EC 4.1.1.23
   H+ + Orotidylic acid => CO2 + UMP  (cytosol)
   Genes: pyrF [ACFER_RS06685]

12. Uridine 5'-monophosphate phosphohydrolase, EC 3.1.3.5
   H2O + UMP => Phosphate + Uridine  (cytosol)
   Genes: ACFER_RS04380

13. Uridine:phosphate alpha-D-ribosyltransferase, EC 2.4.2.2, 2.4.2.3
   Phosphate + Uridine <=> Uracil + Ribose 1-phosphate  (cytosol)
   Genes: udp [ACFER_RS01920]

14. uracil hydro-lyase (adding D-ribose 5-phosphate;pseudouridine-5'-phosphate-forming), EC 3.2.-.-, 4.2.1.70
   Uracil + ribose-5-phosphate => H2O + Pseudouridine 5'-phosphate  (cytosol)
   Genes: (truA [ACFER_RS01860] and truB [ACFER_RS06885]) or (ACFER_RS06340 and ACFER_RS05185 and ACFER_RS07665 and ACFER_RS04170)

15. UMP:diphosphate phospho-alpha-D-ribosyltransferase, EC 2.4.2.9
   Uracil + PRPP => PPi + H+ + UMP  (cytosol)
   Genes: pyrR [ACFER_RS07660] and upp [ACFER_RS02255]

16. GTP:uridine 5'-phosphotransferase, EC 2.7.1.48
   GTP + Uridine <=> GDP + H+ + UMP  (cytosol)
   Genes: ACFER_RS02540

17. ATP:uridine 5'-phosphotransferase, EC 2.7.1.48
   ATP + Uridine <=> ADP + H+ + UMP  (cytosol)
   Genes: ACFER_RS02540

18. ITP:uridine 5'-phosphotransferase, EC 2.7.1.48
   ITP + Uridine <=> H+ + IDP + UMP  (cytosol)
   Genes: ACFER_RS02540

19. ITP:cytidine 5'-phosphotransferase, EC 2.7.1.48
   ITP + Cytidine <=> CMP + H+ + IDP  (cytosol)
   Genes: cmk [ACFER_RS06330]

20. ATP:UMP phosphotransferase, EC 2.7.4.14, 2.7.4.22, 2.7.4.4
   ATP + H+ + UMP => ADP + UDP  (cytosol)

21. (S)-Dihydroorotate amidohydrolase, EC 3.5.2.3
   H2O + S-Dihydroorotate <=> H+ + N-Carbamoyl-L-aspartate  (cytosol)
   Genes: ACFER_RS06710 and ACFER_RS04240

22. Cytidine-5'-monophosphate phosphohydrolase, EC 3.1.3.5, 3.1.3.91
   H2O + CMP => Phosphate + Cytidine  (cytosol)
   Genes: ACFER_RS04380

23. GTP:cytidine 5'-phosphotransferase, EC 2.7.1.-, 2.7.1.48
   GTP + Cytidine <=> GDP + CMP + H+  (cytosol)
   Genes: ACFER_RS02540

24. ATP:cytidine 5'-phosphotransferase, EC 2.7.1.-, 2.7.1.213, 2.7.1.48
   ATP + Cytidine <=> ADP + CMP + H+  (cytosol)
   Genes: ACFER_RS02540

25. UTP:cytidine 5'-phosphotransferase, EC 2.7.1.48
   UTP + Cytidine <=> UDP + CMP + H+  (cytosol)
   Genes: ACFER_RS02540

26. Cytidine aminohydrolase, EC 3.5.4.5
   H2O + H+ + Cytidine => NH3 + Uridine  (cytosol)
   Genes: ACFER_RS03260

27. UTP:L-glutamine amido-ligase (ADP-forming), EC 6.3.4.2
   H2O + ATP + L-Glutamine + UTP => ADP + Phosphate + L-Glutamate + CTP + 2 H+  (cytosol)
   Genes: ACFER_RS08260

28. 2'-Deoxyuridine 5'-triphosphate:oxydized-thioredoxin 2'-oxidoreductase, EC 1.17.4.2
   CTP + trdrd => H2O + dCTP + trdox  (cytosol)
   Genes: ACFER_RS06145 and nrdD [ACFER_RS09255]

29. NADPH:oxidized-thioredoxin oxidoreductase, EC 1.6.4.5, 1.8.1.9
   NADPH + H+ + trdox <=> NADP + trdrd  (cytosol)
   Genes: ACFER_RS01015 and trxB [ACFER_RS07575]

30. 2'-Deoxyuridine 5'-triphosphate:oxydized-thioredoxin 2'-oxidoreductase, EC 1.17.4.2
   UTP + trdrd => H2O + dUTP + trdox  (cytosol)
   Genes: ACFER_RS06145 and nrdD [ACFER_RS09255]

31. dUTP nucleotidohydrolase, EC 3.6.1.19, 3.6.1.23
   H2O + dUTP => PPi + 2 H+ + dUMP  (cytosol)
   Genes: ACFER_RS06115

32. UTP:ammonia ligase(ADP-forming), EC 6.3.4.2
   ATP + NH3 + UTP <=> ADP + Phosphate + CTP + 2 H+  (cytosol)
   Genes: ACFER_RS08260

33. hydrogen-carbonate:L-glutamine amido-ligase (ADP-forming, carbamate-phosphorylating), EC 6.3.5.5
   H2O + 2 ATP + L-Glutamine + H2CO3 => 2 ADP + Phosphate + L-Glutamate + 2 H+ + Carbamoylphosphate  (cytosol)
   Genes: carB [ACFER_RS06700] and carA [ACFER_RS06705]

34. Carbamoyl-phosphate:L-aspartate carbamoyltransferase, EC 2.1.3.2
   L-Aspartate + Carbamoylphosphate => Phosphate + H+ + N-Carbamoyl-L-aspartate  (cytosol)
   Genes: ACFER_RS06715

Genes: cmk, ACFER_RS04380, ACFER_RS06145, nrdD, pyrF, ACFER_RS02260, pyrE, ACFER_RS06710, ACFER_RS04240, ACFER_RS02540, truA, truB, ACFER_RS06340, ACFER_RS05185, ACFER_RS07665, ACFER_RS04170, pyrR, upp, ACFER_RS08260, ACFER_RS06715, carB, carA, udp, ACFER_RS03260, ACFER_RS06115, tmk, ACFER_RS01015, trxB

Subsystem: Pyrimidine metabolism